One subsystem of GCF_964250005.1 (pascalaldo/bigg_models_data), a genome-scale metabolic model of an organism or community that the file does not name: 3 reactions and 3 genes.
The model file names no subsystems; reactions are grouped by the subsystem or pathway that their identifiers have in BiGG, VMH, KEGG or MetaCyc, so a group may be only a fragment of its pathway.

1. D-alanine transaminase, EC 2.6.1.21
   2-Oxoglutarate + D-Alanine <-> D-Glutamate + Pyruvate  (cytosol)
   Genes: CLOINNGCF_964250005_18275 or CLOINNGCF_964250005_18355

2. OIVD2E
   (S)-3-Methyl-2-oxopentanoate + CoA + 4 H+ + NAD+ -> CO2 + 2-methylbutanoyl-CoA + NADH  (cytosol)

3. SR5
   Glycine betaine + Phosphate + Reduced thioredoxin + H+ -> Acetyl phosphate + H2O + Trimethylamine + Oxidized thioredoxin  (cytosol)
   Genes: CLOINNGCF_964250005_02295

Subsystem: Stickland Reaction